One subsystem of KBase model GCF_000299095.1, a genome-scale metabolic model of alpha proteobacterium HIMB5: 11 reactions and 8 genes.
The model file names no subsystems; reactions are grouped by the subsystem or pathway that their identifiers have in BiGG, VMH, KEGG or MetaCyc, so a group may be only a fragment of its pathway.

1. CoA:apo-[acyl-carrier-protein] pantetheinephosphotransferase, EC 2.7.8.-, 2.7.8.7
   CoA + apo-ACP <=> Adenosine 3-5-bisphosphate + ACP  (cytosol)
   Genes: HIMB5_RS03485

2. ATP:pantothenate 4'-phosphotransferase, EC 2.7.1.33
   ATP + PAN <=> ADP + H+ + 4-phosphopantothenate  (cytosol)
   Genes: HIMB5_RS02715

3. (R)-4'-Phosphopantothenate:L-cysteine ligase, EC 6.3.2.5
   CTP + L-Cysteine + 4-phosphopantothenate => PPi + CMP + 2 H+ + (R)-4'-Phosphopantothenoyl-L-cysteine  (cytosol)
   Genes: HIMB5_RS06405

4. N-[(R)-4'-Phosphopantothenoyl]-L-cysteine carboxy-lyase, EC 4.1.1.36
   H+ + (R)-4'-Phosphopantothenoyl-L-cysteine => CO2 + Phosphopantetheine  (cytosol)
   Genes: HIMB5_RS06405

5. ATP:pantetheine-4'-phosphate adenylyltransferase, EC 2.7.7.3
   ATP + Phosphopantetheine <=> PPi + Dephospho-CoA  (cytosol)
   Genes: HIMB5_RS03145

6. ATP:dephospho-CoA 3'-phosphotransferase, EC 2.7.1.24
   ATP + Dephospho-CoA => ADP + CoA + H+  (cytosol)
   Genes: HIMB5_RS06720

7. (R)-4'-Phosphopantothenate:L-cysteine ligase, EC 6.3.2.5, 6.3.2.51
   ATP + L-Cysteine + 4-phosphopantothenate => PPi + AMP + 2 H+ + (R)-4'-Phosphopantothenoyl-L-cysteine  (cytosol)
   Genes: HIMB5_RS06405

8. (R)-Pantoate:NADP+ 2-oxidoreductase, EC 1.1.1.169
   NADP + Pantoate <=> NADPH + H+ + 2-Dehydropantoate  (cytosol)
   Genes: HIMB5_RS05020

9. 5,10-Methylenetetrahydrofolate:3-methyl-2-oxobutanoate hydroxymethyltransferase, EC 2.1.2.11
   H2O + 3-Methyl-2-oxobutanoate + 5-10-Methylenetetrahydrofolate <=> Tetrahydrofolate + 2-Dehydropantoate  (cytosol)
   Genes: HIMB5_RS01210

10. 2,3-Dihydroxy-3-methylbutanoate:NADP+ oxidoreductase (isomerizing), EC 1.1.1.86
   NADPH + H+ + ALCTT <=> NADP + 2,3-Dihydroxy-isovalerate  (cytosol)
   Genes: HIMB5_RS05020

11. 2,3-Dihydroxy-3-methylbutanoate hydro-lyase, EC 4.2.1.9
   2,3-Dihydroxy-isovalerate => H2O + 3-Methyl-2-oxobutanoate  (cytosol)
   Genes: HIMB5_RS02970

Genes: HIMB5_RS06405, HIMB5_RS02970, HIMB5_RS06720, HIMB5_RS03145, HIMB5_RS03485, HIMB5_RS02715, HIMB5_RS05020, HIMB5_RS01210

Subsystem: Pantothenate and CoA biosynthesis